A KEGG organism pathway
Organism: Maribacter sp. MJ134 (Prokaryotes > Bacteria > Bacteroidota > Maribacter)
Derived from the reference map by orthology, which does not show that the pathway is active here.
Only part of this genome's gene assignments is listed here. (part 3 of 6)

Reaction sequence 41 (genes listed for only part of it):
(8) 3-Oxotetradecanoyl-CoA <=> Lauroyl-CoA + Acetyl-CoA. Lauroyl-CoA + Acetyl-CoA <=> CoA + 3-Oxotetradecanoyl-CoA (R03858, EC 2.3.1.16). Catalysed by acetyl-CoA acyltransferase: EJ994_03205.
(9) Lauroyl-CoA <=> 2-trans-Dodecenoyl-CoA. Lauroyl-CoA + FAD <=> 2-trans-Dodecenoyl-CoA + FADH2 (R03857, EC 1.3.3.6). Catalysed by acyl-CoA oxidase: EJ994_09865.
(10) 2-trans-Dodecenoyl-CoA <=> (S)-3-Hydroxydodecanoyl-CoA. Reaction R04170.
(11) (S)-3-Hydroxydodecanoyl-CoA <=> 3-Oxododecanoyl-CoA. (S)-3-Hydroxydodecanoyl-CoA + NAD+ <=> 3-Oxododecanoyl-CoA + NADH + H+ (R04741, EC 1.1.1.35). Catalysed by 3-hydroxyacyl-CoA dehydrogenase: EJ994_03215.
(12) 3-Oxododecanoyl-CoA <=> Decanoyl-CoA + Acetyl-CoA. Decanoyl-CoA + Acetyl-CoA <=> CoA + 3-Oxododecanoyl-CoA (R04742, EC 2.3.1.16). Catalysed by acetyl-CoA acyltransferase: EJ994_03205.
(13) Decanoyl-CoA <=> trans-Dec-2-enoyl-CoA. Decanoyl-CoA + FAD <=> trans-Dec-2-enoyl-CoA + FADH2 (R04754, EC 1.3.3.6). Catalysed by acyl-CoA oxidase: EJ994_09865.
(14) trans-Dec-2-enoyl-CoA <=> (S)-Hydroxydecanoyl-CoA. Reaction R04744.
(15) (S)-Hydroxydecanoyl-CoA <=> 3-Oxodecanoyl-CoA. (S)-Hydroxydecanoyl-CoA + NAD+ <=> 3-Oxodecanoyl-CoA + NADH + H+ (R04743, EC 1.1.1.35). Catalysed by 3-hydroxyacyl-CoA dehydrogenase: EJ994_03215.
(16) 3-Oxodecanoyl-CoA <=> Octanoyl-CoA + Acetyl-CoA. Octanoyl-CoA + Acetyl-CoA <=> CoA + 3-Oxodecanoyl-CoA (R03778, EC 2.3.1.16). Catalysed by acetyl-CoA acyltransferase: EJ994_03205.
(17) Octanoyl-CoA <=> trans-Oct-2-enoyl-CoA. Octanoyl-CoA + FAD <=> trans-Oct-2-enoyl-CoA + FADH2 (R03777, EC 1.3.3.6). Catalysed by acyl-CoA oxidase: EJ994_09865.
(18) trans-Oct-2-enoyl-CoA <=> (S)-3-Hydroxyoctanoyl-CoA. Reaction R04746.
(19) (S)-3-Hydroxyoctanoyl-CoA <=> 3-Oxooctanoyl-CoA. (S)-3-Hydroxyoctanoyl-CoA + NAD+ <=> 3-Oxooctanoyl-CoA + NADH + H+ (R04745, EC 1.1.1.35). Catalysed by 3-hydroxyacyl-CoA dehydrogenase: EJ994_03215.
(20) 3-Oxooctanoyl-CoA <=> Hexanoyl-CoA + Acetyl-CoA. Hexanoyl-CoA + Acetyl-CoA <=> CoA + 3-Oxooctanoyl-CoA (R04747, EC 2.3.1.16). Catalysed by acetyl-CoA acyltransferase: EJ994_03205.
(21) Hexanoyl-CoA <=> trans-Hex-2-enoyl-CoA. Hexanoyl-CoA + FAD <=> trans-Hex-2-enoyl-CoA + FADH2 (R04751, EC 1.3.3.6). Catalysed by acyl-CoA oxidase: EJ994_09865.
(22) trans-Hex-2-enoyl-CoA <=> (S)-Hydroxyhexanoyl-CoA. Reaction R04749.
(23) (S)-Hydroxyhexanoyl-CoA <=> 3-Oxohexanoyl-CoA. (S)-Hydroxyhexanoyl-CoA + NAD+ <=> 3-Oxohexanoyl-CoA + NADH + H+ (R04748, EC 1.1.1.35). Catalysed by 3-hydroxyacyl-CoA dehydrogenase: EJ994_03215.
(24) 3-Oxohexanoyl-CoA <=> Butanoyl-CoA + Acetyl-CoA. Acetyl-CoA + Butanoyl-CoA <=> CoA + 3-Oxohexanoyl-CoA (R01177, EC 2.3.1.16, 2.3.1.9). Catalysed by acetyl-CoA C-acetyltransferase: EJ994_02520; acetyl-CoA acyltransferase: EJ994_03205.
(25) Butanoyl-CoA <=> Crotonoyl-CoA. Butanoyl-CoA + FAD <=> FADH2 + Crotonoyl-CoA (R01175, EC 1.3.3.6). Catalysed by acyl-CoA oxidase: EJ994_09865.
(26) Crotonoyl-CoA <=> (S)-3-Hydroxybutanoyl-CoA. (S)-3-Hydroxybutanoyl-CoA <=> Crotonoyl-CoA + H2O (R03026, EC 4.2.1.150). Catalysed by short-chain-enoyl-CoA hydratase: EJ994_12370.
(27) (S)-3-Hydroxybutanoyl-CoA <=> Acetoacetyl-CoA. (S)-3-Hydroxybutanoyl-CoA + NAD+ <=> Acetoacetyl-CoA + NADH + H+ (R01975, EC 1.1.1.35). Catalysed by 3-hydroxyacyl-CoA dehydrogenase: EJ994_03215.
(28) Acetoacetyl-CoA <=> Acetyl-CoA. 2 Acetyl-CoA <=> CoA + Acetoacetyl-CoA (R00238, EC 2.3.1.16, 2.3.1.9). Catalysed by acetyl-CoA C-acetyltransferase: EJ994_02520; acetyl-CoA acyltransferase: EJ994_03205.

Reaction sequence 42 (genes listed for only part of it):
(1) GTP <=> Formamidopyrimidine nucleoside triphosphate. GTP + H2O <=> Formamidopyrimidine nucleoside triphosphate (R00428, EC 3.5.4.16). Catalysed by GTP cyclohydrolase IA: folE (EJ994_05225), folE (EJ994_08640).
(2) Formamidopyrimidine nucleoside triphosphate <=> 2,5-Diaminopyrimidine nucleoside triphosphate. Formamidopyrimidine nucleoside triphosphate + H2O <=> 2,5-Diaminopyrimidine nucleoside triphosphate + Formate (R05046, EC 3.5.4.16). Catalysed by GTP cyclohydrolase IA: folE.
(3) 2,5-Diaminopyrimidine nucleoside triphosphate <=> 2,5-Diamino-6-(5'-triphosphoryl-3',4'-trihydroxy-2'-oxopentyl)-amino-4-oxopyrimidine (R05048, EC 3.5.4.16). Catalysed by GTP cyclohydrolase IA: folE.
(4) 2,5-Diamino-6-(5'-triphosphoryl-3',4'-trihydroxy-2'-oxopentyl)-amino-4-oxopyrimidine <=> 7,8-Dihydroneopterin 3'-triphosphate. 7,8-Dihydroneopterin 3'-triphosphate + H2O <=> 2,5-Diamino-6-(5'-triphosphoryl-3',4'-trihydroxy-2'-oxopentyl)-amino-4-oxopyrimidine (R04639, EC 3.5.4.16). Catalysed by GTP cyclohydrolase IA: folE.
(5) 7,8-Dihydroneopterin 3'-triphosphate <=> Dihydroneopterin phosphate. Reaction R04638.
(6) Dihydroneopterin phosphate <=> 7,8-Dihydroneopterin. Reaction R04621.
Alternative to steps 5-6: 7,8-Dihydroneopterin 3'-triphosphate <=> 7,8-Dihydroneopterin. 7,8-Dihydroneopterin 3'-triphosphate + 3 H2O <=> 7,8-Dihydroneopterin + 3 Orthophosphate (R04620, EC 3.1.3.1). Catalysed by alkaline phosphatase D: EJ994_06940.
(7) 7,8-Dihydroneopterin <=> 6-(Hydroxymethyl)-7,8-dihydropterin. 7,8-Dihydroneopterin <=> Glycolaldehyde + 6-(Hydroxymethyl)-7,8-dihydropterin (R03504, EC 4.1.2.25). Catalysed by 7,8-dihydroneopterin aldolase/epimerase/oxygenase: folB (EJ994_13180).
(8) 6-(Hydroxymethyl)-7,8-dihydropterin <=> 6-Hydroxymethyl-7,8-dihydropterin diphosphate. Reaction R03503.
(9) From the product of step 7: 6-(Hydroxymethyl)-7,8-dihydropterin <=> Dihydropteroate. 6-(Hydroxymethyl)-7,8-dihydropterin + 4-Aminobenzoate <=> Dihydropteroate + H2O (R03066, EC 2.5.1.15). Catalysed by dihydropteroate synthase: folP (EJ994_08550).
(10) From the product of step 8: 6-Hydroxymethyl-7,8-dihydropterin diphosphate <=> Dihydropteroate. 6-Hydroxymethyl-7,8-dihydropterin diphosphate + 4-Aminobenzoate <=> Diphosphate + Dihydropteroate (R03067, EC 2.5.1.15). Catalysed by dihydropteroate synthase: folP.
(11) Dihydropteroate <=> Dihydrofolate. ATP + Dihydropteroate + L-Glutamate <=> ADP + Orthophosphate + Dihydrofolate (R02237, EC 6.3.2.12, 6.3.2.17). Catalysed by dihydrofolate synthase / folylpolyglutamate synthase: EJ994_17160.
(12) Dihydrofolate <=> Tetrahydrofolate. Tetrahydrofolate + NAD+ <=> Dihydrofolate + NADH + H+ (R00936, EC 1.5.1.3). Catalysed by dihydrofolate reductase: EJ994_00365. Alternatively: Tetrahydrofolate + NADP+ <=> Dihydrofolate + NADPH + H+ (R00939, EC 1.5.1.3). Catalysed by dihydrofolate reductase: EJ994_00365.

Reaction sequence 43 (genes listed for only part of it):
(1) UDP-N-acetyl-alpha-D-glucosamine <=> UDP-3-O-(3-hydroxytetradecanoyl)-N-acetylglucosamine. (3R)-3-Hydroxytetradecanoyl-[acyl-carrier protein] + UDP-N-acetyl-alpha-D-glucosamine <=> Acyl-carrier protein + UDP-3-O-(3-hydroxytetradecanoyl)-N-acetylglucosamine (R04567, EC 2.3.1.129). Catalysed by UDP-N-acetylglucosamine acyltransferase: EJ994_05040.
(2) UDP-3-O-(3-hydroxytetradecanoyl)-N-acetylglucosamine <=> UDP-3-O-(3-hydroxytetradecanoyl)-D-glucosamine. UDP-3-O-(3-hydroxytetradecanoyl)-N-acetylglucosamine + H2O <=> UDP-3-O-(3-hydroxytetradecanoyl)-D-glucosamine + Acetate (R04587, EC 3.5.1.108). Catalysed by UDP-3-O-[3-hydroxymyristoyl] N-acetylglucosamine deacetylase / 3-hydroxyacyl-[acyl-carrier-protein] dehydratase: EJ994_05045.
(3) UDP-3-O-(3-hydroxytetradecanoyl)-D-glucosamine <=> UDP-2,3-bis(3-hydroxytetradecanoyl)glucosamine. UDP-3-O-(3-hydroxytetradecanoyl)-D-glucosamine + (3R)-3-Hydroxytetradecanoyl-[acyl-carrier protein] <=> UDP-2,3-bis(3-hydroxytetradecanoyl)glucosamine + Acyl-carrier protein (R04550, EC 2.3.1.191). Catalysed by UDP-3-O-[3-hydroxymyristoyl] glucosamine N-acyltransferase: EJ994_05030, lpxD (EJ994_05050).
(4) UDP-2,3-bis(3-hydroxytetradecanoyl)glucosamine <=> Lipid X. UDP-2,3-bis(3-hydroxytetradecanoyl)glucosamine + H2O <=> UMP + Lipid X (R04549, EC 3.6.1.54). Catalysed by UDP-2,3-diacylglucosamine hydrolase: EJ994_13845.
(5) UDP-2,3-bis(3-hydroxytetradecanoyl)glucosamine + Lipid X <=> Lipid A disaccharide. UDP-2,3-bis(3-hydroxytetradecanoyl)glucosamine + Lipid X <=> UDP + Lipid A disaccharide (R04606, EC 2.4.1.182). Catalysed by lipid-A-disaccharide synthase: EJ994_16280.
(6) Lipid A disaccharide <=> 2,3,2'3'-Tetrakis(3-hydroxytetradecanoyl)-D-glucosaminyl-1,6-beta-D-glucosamine 1,4'-bisphosphate. ATP + Lipid A disaccharide <=> ADP + 2,3,2'3'-Tetrakis(3-hydroxytetradecanoyl)-D-glucosaminyl-1,6-beta-D-glucosamine 1,4'-bisphosphate (R04657, EC 2.7.1.130). Catalysed by tetraacyldisaccharide 4'-kinase: lpxK (EJ994_01260).
(7) 2,3,2'3'-Tetrakis(3-hydroxytetradecanoyl)-D-glucosaminyl-1,6-beta-D-glucosamine 1,4'-bisphosphate <=> 3-Deoxy-D-manno-octulosonyl-lipid IV(A). 2,3,2'3'-Tetrakis(3-hydroxytetradecanoyl)-D-glucosaminyl-1,6-beta-D-glucosamine 1,4'-bisphosphate + CMP-3-deoxy-D-manno-octulosonate <=> 3-Deoxy-D-manno-octulosonyl-lipid IV(A) + CMP (R04658, EC 2.4.99.12). Catalysed by 3-deoxy-D-manno-octulosonic-acid transferase: EJ994_10135.
(8) 3-Deoxy-D-manno-octulosonyl-lipid IV(A) <=> KDO2-lipid IVA. 3-Deoxy-D-manno-octulosonyl-lipid IV(A) + CMP-3-deoxy-D-manno-octulosonate <=> KDO2-lipid IVA + CMP (R05074, EC 2.4.99.13). Catalysed by 3-deoxy-D-manno-octulosonic-acid transferase: EJ994_10135.
(9) KDO2-lipid IVA <=> Lauroyl-KDO2-lipid IV(A). Dodecanoyl-[acyl-carrier protein] + KDO2-lipid IVA <=> Lauroyl-KDO2-lipid IV(A) + Acyl-carrier protein (R05146, EC 2.3.1.241). Catalysed by Kdo2-lipid IVA lauroyltransferase/acyltransferase: EJ994_04210.
(10) Lauroyl-KDO2-lipid IV(A) <=> KDO2-lipid A. Reaction R05075.

Reaction sequence 44 (genes listed for only part of it):
(1) L-Aspartate <=> 4-Phospho-L-aspartate. Reaction R00480 (EJ994_11435, EJ994_00500, EJ994_02485), as in step 1 of reaction sequence 8.
(2) 4-Phospho-L-aspartate <=> L-Aspartate 4-semialdehyde. Reaction R02291 (EJ994_13765), as in step 2 of reaction sequence 8.
(3) L-Aspartate 4-semialdehyde <=> (2S,4S)-4-Hydroxy-2,3,4,5-tetrahydrodipicolinate. Reaction R10147 (EJ994_03865), as in step 3 of reaction sequence 8.
(4) (2S,4S)-4-Hydroxy-2,3,4,5-tetrahydrodipicolinate <=> 2,3,4,5-Tetrahydrodipicolinate. Reaction R04198 (dapB), as in step 4 of reaction sequence 8. Alternatively: Reaction R04199 (dapB), as in step 4 of reaction sequence 8.
(5) 2,3,4,5-Tetrahydrodipicolinate <=> N-Succinyl-2-L-amino-6-oxoheptanedioate. Succinyl-CoA + 2,3,4,5-Tetrahydrodipicolinate + H2O <=> CoA + N-Succinyl-2-L-amino-6-oxoheptanedioate (R04365, EC 2.3.1.117). Catalysed by 2,3,4,5-tetrahydropyridine-2,6-dicarboxylate N-succinyltransferase: EJ994_07930.
(6) N-Succinyl-2-L-amino-6-oxoheptanedioate <=> N-Succinyl-LL-2,6-diaminoheptanedioate. N-Succinyl-LL-2,6-diaminoheptanedioate + 2-Oxoglutarate <=> N-Succinyl-2-L-amino-6-oxoheptanedioate + L-Glutamate (R04475, EC 2.6.1.17). Catalysed by acetylornithine/N-succinyldiaminopimelate aminotransferase: EJ994_07095, EJ994_16030.
(7) N-Succinyl-LL-2,6-diaminoheptanedioate <=> LL-2,6-Diaminoheptanedioate. Reaction R02734.
(8) LL-2,6-Diaminoheptanedioate <=> meso-2,6-Diaminoheptanedioate. Reaction R02735 (EJ994_03700), as in step 6 of reaction sequence 8.
(9) meso-2,6-Diaminoheptanedioate <=> L-Lysine. Reaction R00451 (lysA), as in step 7 of reaction sequence 8.

Reaction sequence 45 (genes listed for only part of it):
(1) GTP <=> 2,5-Diamino-6-(5-phospho-D-ribosylamino)pyrimidin-4(3H)-one. GTP + 4 H2O <=> Formate + 2,5-Diamino-6-(5-phospho-D-ribosylamino)pyrimidin-4(3H)-one + 2 Orthophosphate (R00425, EC 3.5.4.25). Catalysed by 3,4-dihydroxy 2-butanone 4-phosphate synthase / GTP cyclohydrolase II: ribB (EJ994_06030).
(2) 2,5-Diamino-6-(5-phospho-D-ribosylamino)pyrimidin-4(3H)-one <=> 5-Amino-6-(5'-phosphoribosylamino)uracil. 2,5-Diamino-6-(5-phospho-D-ribosylamino)pyrimidin-4(3H)-one + H2O <=> 5-Amino-6-(5'-phosphoribosylamino)uracil + Ammonia (R03459, EC 3.5.4.26). Catalysed by diaminohydroxyphosphoribosylaminopyrimidine deaminase / 5-amino-6-(5-phosphoribosylamino)uracil reductase: ribD (EJ994_03755).
(3) 5-Amino-6-(5'-phosphoribosylamino)uracil <=> 5-Amino-6-(5'-phospho-D-ribitylamino)uracil. 5-Amino-6-(5'-phospho-D-ribitylamino)uracil + NADP+ <=> 5-Amino-6-(5'-phosphoribosylamino)uracil + NADPH + H+ (R03458, EC 1.1.1.193). Catalysed by diaminohydroxyphosphoribosylaminopyrimidine deaminase / 5-amino-6-(5-phosphoribosylamino)uracil reductase: ribD.
(4) 5-Amino-6-(5'-phospho-D-ribitylamino)uracil <=> 5-Amino-6-(1-D-ribitylamino)uracil. Reaction R07280.
(5) New starting compound: D-Ribulose 5-phosphate <=> L-3,4-Dihydroxybutan-2-one 4-phosphate. D-Ribulose 5-phosphate <=> L-3,4-Dihydroxybutan-2-one 4-phosphate + Formate (R07281, EC 4.1.99.12). Catalysed by 3,4-dihydroxy 2-butanone 4-phosphate synthase / GTP cyclohydrolase II: ribB.
(6) 5-Amino-6-(1-D-ribitylamino)uracil + L-3,4-Dihydroxybutan-2-one 4-phosphate <=> 6,7-Dimethyl-8-(D-ribityl)lumazine. 5-Amino-6-(1-D-ribitylamino)uracil + L-3,4-Dihydroxybutan-2-one 4-phosphate <=> 6,7-Dimethyl-8-(D-ribityl)lumazine + 2 H2O + Orthophosphate (R04457, EC 2.5.1.78). Catalysed by 6,7-dimethyl-8-ribityllumazine synthase: EJ994_06910.
(7) 6,7-Dimethyl-8-(D-ribityl)lumazine <=> Riboflavin. 2 6,7-Dimethyl-8-(D-ribityl)lumazine <=> Riboflavin + 5-Amino-6-(1-D-ribitylamino)uracil (R00066, EC 2.5.1.9). Catalysed by riboflavin synthase: EJ994_13655.
(8) Riboflavin <=> FMN. ATP + Riboflavin <=> ADP + FMN (R00549, EC 2.7.1.26). Catalysed by riboflavin kinase / FMN adenylyltransferase: EJ994_11350.
(9) FMN <=> FAD. ATP + FMN <=> Diphosphate + FAD (R00161, EC 2.7.7.2). Catalysed by riboflavin kinase / FMN adenylyltransferase: EJ994_11350.

Reaction sequence 46 (genes listed for only part of it):
(1) Malonyl-[acyl-carrier protein] <=> Malonyl-[acp] methyl ester. Reaction R09543.
(2) Malonyl-[acp] methyl ester <=> 3-Ketoglutaryl-[acp] methyl ester. Malonyl-[acp] methyl ester + Malonyl-[acyl-carrier protein] <=> 3-Ketoglutaryl-[acp] methyl ester + CO2 + Acyl-carrier protein (R10115, EC 2.3.1.179, 2.3.1.41). Catalysed by 3-oxoacyl-[acyl-carrier-protein] synthase I: EJ994_11595, EJ994_11685; 3-oxoacyl-[acyl-carrier-protein] synthase II: EJ994_04400, EJ994_11705, fabF, EJ994_15150.
(3) 3-Ketoglutaryl-[acp] methyl ester <=> 3-Hydroxyglutaryl-[acp] methyl ester. 3-Ketoglutaryl-[acp] methyl ester + NADPH + H+ <=> 3-Hydroxyglutaryl-[acp] methyl ester + NADP+ (R10116, EC 1.1.1.100). Catalysed by 3-oxoacyl-[acyl-carrier protein] reductase: fabG, EJ994_05395, EJ994_09365.
(4) 3-Hydroxyglutaryl-[acp] methyl ester <=> Enoylglutaryl-[acp] methyl ester. 3-Hydroxyglutaryl-[acp] methyl ester <=> Enoylglutaryl-[acp] methyl ester + H2O (R10117, EC 4.2.1.59). Catalysed by 3-hydroxyacyl-[acyl-carrier-protein] dehydratase: EJ994_04395, EJ994_11620, EJ994_11730.
(5) Enoylglutaryl-[acp] methyl ester <=> Glutaryl-[acp] methyl ester. Enoylglutaryl-[acp] methyl ester + NADPH + H+ <=> Glutaryl-[acp] methyl ester + NADP+ (R10118, EC 1.3.1.10). Catalysed by enoyl-[acyl-carrier protein] reductase I: EJ994_03895.
(6) Glutaryl-[acp] methyl ester <=> 3-Ketopimeloyl-[acp] methyl ester. Glutaryl-[acp] methyl ester + Malonyl-[acyl-carrier protein] <=> 3-Ketopimeloyl-[acp] methyl ester + CO2 + Acyl-carrier protein (R10119, EC 2.3.1.179, 2.3.1.41). Catalysed by 3-oxoacyl-[acyl-carrier-protein] synthase I: EJ994_11595, EJ994_11685; 3-oxoacyl-[acyl-carrier-protein] synthase II: EJ994_04400, EJ994_11705, fabF, EJ994_15150.
(7) 3-Ketopimeloyl-[acp] methyl ester <=> 3-Hydroxypimeloyl-[acp] methyl ester. 3-Ketopimeloyl-[acp] methyl ester + NADPH + H+ <=> 3-Hydroxypimeloyl-[acp] methyl ester + NADP+ (R10120, EC 1.1.1.100). Catalysed by 3-oxoacyl-[acyl-carrier protein] reductase: fabG, EJ994_05395, EJ994_09365.
(8) 3-Hydroxypimeloyl-[acp] methyl ester <=> Enoylpimeloyl-[acp] methyl ester. 3-Hydroxypimeloyl-[acp] methyl ester <=> Enoylpimeloyl-[acp] methyl ester + H2O (R10121, EC 4.2.1.59). Catalysed by 3-hydroxyacyl-[acyl-carrier-protein] dehydratase: EJ994_04395, EJ994_11620, EJ994_11730.
(9) Enoylpimeloyl-[acp] methyl ester <=> Pimeloyl-[acyl-carrier protein] methyl ester. Enoylpimeloyl-[acp] methyl ester + NADPH + H+ <=> Pimeloyl-[acyl-carrier protein] methyl ester + NADP+ (R10122, EC 1.3.1.10). Catalysed by enoyl-[acyl-carrier protein] reductase I: EJ994_03895.
(10) Pimeloyl-[acyl-carrier protein] methyl ester <=> Pimeloyl-[acyl-carrier protein]. Reaction R09725.

Reaction sequence 47 (genes listed for only part of it):
(1) Chorismate <=> Isochorismate (R01717, EC 5.4.4.2). Catalysed by isochorismate synthase: EJ994_06360.
(2) Isochorismate <=> 2-Succinyl-5-enolpyruvyl-6-hydroxy-3-cyclohexene-1-carboxylate. Isochorismate + 2-Oxoglutarate <=> 2-Succinyl-5-enolpyruvyl-6-hydroxy-3-cyclohexene-1-carboxylate + CO2 (R08165, EC 2.2.1.9). Catalysed by 2-succinyl-5-enolpyruvyl-6-hydroxy-3-cyclohexene-1-carboxylate synthase: menD (EJ994_06355).
(3) 2-Succinyl-5-enolpyruvyl-6-hydroxy-3-cyclohexene-1-carboxylate <=> (1R,6R)-6-Hydroxy-2-succinylcyclohexa-2,4-diene-1-carboxylate. Reaction R08166.
(4) (1R,6R)-6-Hydroxy-2-succinylcyclohexa-2,4-diene-1-carboxylate <=> 2-Succinylbenzoate. Reaction R04031.
(5) 2-Succinylbenzoate <=> 2-Succinylbenzoyl-CoA. ATP + 2-Succinylbenzoate + CoA <=> AMP + Diphosphate + 2-Succinylbenzoyl-CoA (R04030, EC 6.2.1.26). Catalysed by o-succinylbenzoate---CoA ligase: EJ994_06305.
(6) 2-Succinylbenzoyl-CoA <=> 1,4-Dihydroxy-2-naphthoyl-CoA. 2-Succinylbenzoyl-CoA <=> 1,4-Dihydroxy-2-naphthoyl-CoA + H2O (R07263, EC 4.1.3.36). Catalysed by naphthoate synthase: EJ994_04685.
(7) 1,4-Dihydroxy-2-naphthoyl-CoA <=> 1,4-Dihydroxy-2-naphthoate. 1,4-Dihydroxy-2-naphthoyl-CoA + H2O <=> 1,4-Dihydroxy-2-naphthoate + CoA (R07262, EC 3.1.2.28). Catalysed by 1,4-dihydroxy-2-naphthoyl-CoA hydrolase: EJ994_06365.
(8) 1,4-Dihydroxy-2-naphthoate + all-trans-Polyprenyl diphosphate <=> Demethylmenaquinol. all-trans-Polyprenyl diphosphate + 1,4-Dihydroxy-2-naphthoate <=> Demethylmenaquinol + Diphosphate + CO2 (R10757, EC 2.5.1.74). Catalysed by 1,4-dihydroxy-2-naphthoate polyprenyltransferase: menA (EJ994_06335).
(9) Demethylmenaquinol <=> Menaquinol. Demethylmenaquinol + S-Adenosyl-L-methionine <=> Menaquinol + S-Adenosyl-L-homocysteine (R09736, EC 2.1.1.163). Catalysed by demethylmenaquinone methyltransferase / 2-methoxy-6-polyprenyl-1,4-benzoquinol methylase: ubiE (EJ994_00940).

Reaction sequence 48 (genes listed for only part of it):
(1) L-Aspartate <=> 4-Phospho-L-aspartate. Reaction R00480 (EJ994_11435, EJ994_00500, EJ994_02485), as in step 1 of reaction sequence 8.
(2) 4-Phospho-L-aspartate <=> L-Aspartate 4-semialdehyde. Reaction R02291 (EJ994_13765), as in step 2 of reaction sequence 8.
(3) L-Aspartate 4-semialdehyde <=> L-Homoserine. Reaction R01773 (EJ994_00500, EJ994_02485), as in step 3 of reaction sequence 13. Alternatively: Reaction R01775 (EJ994_00500, EJ994_02485), as in step 3 of reaction sequence 13.
(4) L-Homoserine <=> O-Succinyl-L-homoserine. Reaction R01777.
(5) O-Succinyl-L-homoserine <=> L-Cystathionine. Reaction R03260.
(6) From the product of step 3: L-Homoserine <=> O-Phospho-L-homoserine. Reaction R01771 (EJ994_02480), as in step 4 of reaction sequence 13.
(7) O-Phospho-L-homoserine <=> L-Cystathionine. Reaction R13363.
(8) L-Cystathionine <=> L-Homocysteine. L-Cystathionine + H2O <=> L-Homocysteine + Ammonia + Pyruvate (R01286, EC 4.4.1.13). Catalysed by cysteine-S-conjugate beta-lyase: EJ994_05325.
(9) L-Homocysteine <=> L-Methionine. 5-Methyltetrahydrofolate + L-Homocysteine <=> Tetrahydrofolate + L-Methionine (R00946, EC 2.1.1.13). Catalysed by 5-methyltetrahydrofolate--homocysteine methyltransferase: EJ994_00565, metH (EJ994_00575).

Reaction sequence 49 (genes listed for only part of it):
(1) L-Tryptophan <=> L-Formylkynurenine. L-Tryptophan + Oxygen <=> L-Formylkynurenine (R00678, EC 1.13.11.11). Catalysed by tryptophan 2,3-dioxygenase: EJ994_14895.
(2) L-Formylkynurenine <=> L-Kynurenine. Reaction R01959.
(3) L-Kynurenine <=> 3-Hydroxy-L-kynurenine. L-Kynurenine + Oxygen + NADPH + H+ <=> 3-Hydroxy-L-kynurenine + NADP+ + H2O (R01960, EC 1.14.13.9). Catalysed by kynurenine 3-monooxygenase: EJ994_01240.
(4) 3-Hydroxy-L-kynurenine <=> 3-Hydroxyanthranilate. 3-Hydroxy-L-kynurenine + H2O <=> 3-Hydroxyanthranilate + L-Alanine (R02668, EC 3.7.1.3). Catalysed by kynureninase: kynU (EJ994_01140).
(5) 3-Hydroxyanthranilate <=> 2-Amino-3-carboxymuconate semialdehyde. 3-Hydroxyanthranilate + Oxygen <=> 2-Amino-3-carboxymuconate semialdehyde (R02665, EC 1.13.11.6). Catalysed by 3-hydroxyanthranilate 3,4-dioxygenase: EJ994_14580.
(6) 2-Amino-3-carboxymuconate semialdehyde <=> Quinolinate. Quinolinate + H2O <=> 2-Amino-3-carboxymuconate semialdehyde (R04293). Non-enzymatic.
(7) Quinolinate <=> Nicotinate D-ribonucleotide. Nicotinate D-ribonucleotide + Diphosphate + CO2 <=> Quinolinate + 5-Phospho-alpha-D-ribose 1-diphosphate (R03348, EC 2.4.2.19). Catalysed by nicotinate-nucleotide pyrophosphorylase (carboxylating): nadC (EJ994_03580).
(8) Nicotinate D-ribonucleotide <=> Deamino-NAD+. ATP + Nicotinate D-ribonucleotide <=> Diphosphate + Deamino-NAD+ (R03005, EC 2.7.7.18). Catalysed by nicotinate-nucleotide adenylyltransferase: EJ994_12200.
(9) Deamino-NAD+ <=> NAD+. ATP + Deamino-NAD+ + Ammonia <=> AMP + Diphosphate + NAD+ (R00189, EC 6.3.1.5). Catalysed by NAD+ synthase: nadE (EJ994_00705).

Reaction sequence 50:
(1) L-Glutamine <=> Carbamoyl phosphate. 2 ATP + L-Glutamine + HCO3- + H2O <=> 2 ADP + Orthophosphate + L-Glutamate + Carbamoyl phosphate (R00575, EC 6.3.5.5). Catalysed by carbamoyl-phosphate synthase large subunit: EJ994_03375; carbamoyl-phosphate synthase small subunit: EJ994_09105.
(2) Carbamoyl phosphate <=> N-Carbamoyl-L-aspartate. Carbamoyl phosphate + L-Aspartate <=> Orthophosphate + N-Carbamoyl-L-aspartate (R01397, EC 2.1.3.2). Catalysed by aspartate carbamoyltransferase catalytic subunit: EJ994_02285.
(3) N-Carbamoyl-L-aspartate <=> (S)-Dihydroorotate. (S)-Dihydroorotate + H2O <=> N-Carbamoyl-L-aspartate (R01993, EC 3.5.2.3). Catalysed by dihydroorotase: EJ994_06060, EJ994_15585.
(4) (S)-Dihydroorotate <=> Orotate. (S)-Dihydroorotate + Quinone <=> Orotate + Hydroquinone (R01868, EC 1.3.5.2). Catalysed by dihydroorotate dehydrogenase: EJ994_08125.
(5) Orotate + 5-Phospho-alpha-D-ribose 1-diphosphate <=> Orotidine 5'-phosphate. Orotidine 5'-phosphate + Diphosphate <=> Orotate + 5-Phospho-alpha-D-ribose 1-diphosphate (R01870, EC 2.4.2.10). Catalysed by orotate phosphoribosyltransferase: EJ994_01385.
(6) Orotidine 5'-phosphate <=> UMP. Orotidine 5'-phosphate <=> UMP + CO2 (R00965, EC 4.1.1.23). Catalysed by orotidine-5'-phosphate decarboxylase: pyrF (EJ994_08385).

Reaction sequence 51 (genes listed for only part of it):
(1) L-Glutamate <=> N-Acetyl-L-glutamate. Reaction R00259.
(2) N-Acetyl-L-glutamate <=> N-Acetyl-L-glutamate 5-phosphate. ATP + N-Acetyl-L-glutamate <=> ADP + N-Acetyl-L-glutamate 5-phosphate (R02649, EC 2.7.2.8). Catalysed by acetylglutamate kinase: argB (EJ994_16010).
(3) N-Acetyl-L-glutamate 5-phosphate <=> N-Acetyl-L-glutamate 5-semialdehyde. N-Acetyl-L-glutamate 5-semialdehyde + Orthophosphate + NADP+ <=> N-Acetyl-L-glutamate 5-phosphate + NADPH + H+ (R03443, EC 1.2.1.38). Catalysed by N-acetyl-gamma-glutamyl-phosphate reductase: EJ994_16040.
(4) N-Acetyl-L-glutamate 5-semialdehyde <=> N-Acetylornithine. N-Acetylornithine + 2-Oxoglutarate <=> N-Acetyl-L-glutamate 5-semialdehyde + L-Glutamate (R02283, EC 2.6.1.11). Catalysed by acetylornithine/N-succinyldiaminopimelate aminotransferase: EJ994_07095, EJ994_16030.
(5) N-Acetylornithine + Carbamoyl phosphate <=> N-Acetyl-L-citrulline. Reaction R07245.
(6) N-Acetyl-L-citrulline <=> L-Citrulline. N-Acetyl-L-citrulline + H2O <=> Acetate + L-Citrulline (R09107, EC 3.5.1.16). Catalysed by acetylornithine deacetylase: EJ994_16005.
(7) L-Citrulline + L-Aspartate <=> N-(L-Arginino)succinate. ATP + L-Citrulline + L-Aspartate <=> AMP + Diphosphate + N-(L-Arginino)succinate (R01954, EC 6.3.4.5). Catalysed by argininosuccinate synthase: argG (EJ994_16045).
(8) N-(L-Arginino)succinate <=> L-Arginine + Fumarate. N-(L-Arginino)succinate <=> Fumarate + L-Arginine (R01086, EC 4.3.2.1). Catalysed by argininosuccinate lyase: argH (EJ994_16000).

Reaction sequence 52 (genes listed for only part of it):
(1) GTP <=> Formamidopyrimidine nucleoside triphosphate. Reaction R00428 (folE), as in step 1 of reaction sequence 42.
(2) Formamidopyrimidine nucleoside triphosphate <=> 2,5-Diaminopyrimidine nucleoside triphosphate. Reaction R05046 (folE), as in step 2 of reaction sequence 42.
(3) 2,5-Diaminopyrimidine nucleoside triphosphate <=> 2,5-Diamino-6-(5'-triphosphoryl-3',4'-trihydroxy-2'-oxopentyl)-amino-4-oxopyrimidine. Reaction R05048 (folE), as in step 3 of reaction sequence 42.
(4) 2,5-Diamino-6-(5'-triphosphoryl-3',4'-trihydroxy-2'-oxopentyl)-amino-4-oxopyrimidine <=> 7,8-Dihydroneopterin 3'-triphosphate. Reaction R04639 (folE), as in step 4 of reaction sequence 42.
(5) 7,8-Dihydroneopterin 3'-triphosphate <=> 6-Carboxy-5,6,7,8-tetrahydropterin. 7,8-Dihydroneopterin 3'-triphosphate + H2O <=> 6-Carboxy-5,6,7,8-tetrahydropterin + Acetaldehyde + Triphosphate (R09959, EC 4.1.2.50). Catalysed by 6-pyruvoyltetrahydropterin/6-carboxytetrahydropterin synthase: EJ994_01710, EJ994_13855.
(6) 6-Carboxy-5,6,7,8-tetrahydropterin <=> 7-Carboxy-7-carbaguanine. 6-Carboxy-5,6,7,8-tetrahydropterin <=> 7-Carboxy-7-carbaguanine + Ammonia (R10002, EC 4.3.99.3). Catalysed by 7-carboxy-7-deazaguanine synthase: EJ994_08955.
(7) 7-Carboxy-7-carbaguanine <=> 7-Cyano-7-carbaguanine. Reaction R09978.
(8) 7-Cyano-7-carbaguanine <=> 7-Aminomethyl-7-carbaguanine. Reaction R07605.

Reaction sequence 53 (genes listed for only part of it):
(1) Phosphoenolpyruvate + D-Erythrose 4-phosphate <=> 2-Dehydro-3-deoxy-D-arabino-heptonate 7-phosphate. Reaction R01826.
(2) 2-Dehydro-3-deoxy-D-arabino-heptonate 7-phosphate <=> 3-Dehydroquinate. 2-Dehydro-3-deoxy-D-arabino-heptonate 7-phosphate <=> 3-Dehydroquinate + Orthophosphate (R03083, EC 4.2.3.4). Catalysed by 3-dehydroquinate synthase: EJ994_02340, aroB (EJ994_05090).
(3) 3-Dehydroquinate <=> 3-Dehydroshikimate. 3-Dehydroquinate <=> 3-Dehydroshikimate + H2O (R03084, EC 4.2.1.10). Catalysed by 3-dehydroquinate dehydratase II: aroQ (EJ994_02175).
(4) 3-Dehydroshikimate <=> Shikimate. Reaction R02413.
(5) Shikimate <=> Shikimate 3-phosphate. ATP + Shikimate <=> ADP + Shikimate 3-phosphate (R02412, EC 2.7.1.71). Catalysed by shikimate kinase: EJ994_07370.
(6) Shikimate 3-phosphate <=> 5-O-(1-Carboxyvinyl)-3-phosphoshikimate. Phosphoenolpyruvate + Shikimate 3-phosphate <=> Orthophosphate + 5-O-(1-Carboxyvinyl)-3-phosphoshikimate (R03460, EC 2.5.1.19). Catalysed by 3-phosphoshikimate 1-carboxyvinyltransferase: EJ994_00650.
(7) 5-O-(1-Carboxyvinyl)-3-phosphoshikimate <=> Chorismate. 5-O-(1-Carboxyvinyl)-3-phosphoshikimate <=> Chorismate + Orthophosphate (R01714, EC 4.2.3.5). Catalysed by chorismate synthase: EJ994_04245.

Reaction sequence 54 (genes listed for only part of it):
(1) UDP <=> dUDP. Reaction R02018 (EJ994_12280, EJ994_12285), as in step 7 of reaction sequence 9.
(2) dUDP <=> dUTP. Reaction R02331 (EJ994_06935), as in step 8 of reaction sequence 9.
(3) dUTP <=> dUMP. dUTP + H2O <=> dUMP + Diphosphate (R02100, EC 3.6.1.23). Catalysed by dUTP diphosphatase: EJ994_12845.
(4) dUMP <=> dTMP. dUMP + 5,10-Methylenetetrahydrofolate <=> Dihydrofolate + dTMP (R02101, EC 2.1.1.45). Catalysed by thymidylate synthase: EJ994_00400.
(5) dTMP <=> dTDP. Reaction R02094.
(6) dTDP <=> dTTP. ATP + dTDP <=> ADP + dTTP (R02093, EC 2.7.4.6). Catalysed by nucleoside-diphosphate kinase: EJ994_06935.

Reaction sequence 55 (genes listed for only part of it):
(1) D-Glucuronate <=> D-Fructuronate (R01482, EC 5.3.1.12). Catalysed by glucuronate isomerase: EJ994_10485.
(2) D-Fructuronate <=> D-Mannonate. Reaction R02454.
(3) D-Mannonate <=> 2-Dehydro-3-deoxy-D-gluconate. D-Mannonate <=> 2-Dehydro-3-deoxy-D-gluconate + H2O (R05606, EC 4.2.1.8). Catalysed by mannonate dehydratase: uxuA (EJ994_10440).
(4) 2-Dehydro-3-deoxy-D-gluconate <=> 2-Dehydro-3-deoxy-6-phospho-D-gluconate. ATP + 2-Dehydro-3-deoxy-D-gluconate <=> ADP + 2-Dehydro-3-deoxy-6-phospho-D-gluconate (R01541, EC 2.7.1.45). Catalysed by 2-dehydro-3-deoxygluconokinase: EJ994_10495, EJ994_16685.
(5) 2-Dehydro-3-deoxy-6-phospho-D-gluconate <=> Pyruvate + D-Glyceraldehyde 3-phosphate. 2-Dehydro-3-deoxy-6-phospho-D-gluconate <=> D-Glyceraldehyde 3-phosphate + Pyruvate (R05605, EC 4.1.2.14). Catalysed by 2-dehydro-3-deoxyphosphogluconate aldolase / (4S)-4-hydroxy-2-oxoglutarate aldolase: EJ994_10490, EJ994_16680.

Reaction sequence 56 (genes listed for only part of it):
(1) L-Tyrosine <=> 3-(4-Hydroxyphenyl)pyruvate. L-Tyrosine + 2-Oxoglutarate <=> 3-(4-Hydroxyphenyl)pyruvate + L-Glutamate (R00734, EC 2.6.1.1, 2.6.1.9). Catalysed by aspartate aminotransferase: EJ994_00965, EJ994_01305; histidinol-phosphate aminotransferase: hisC, EJ994_05905, EJ994_10910, EJ994_14435, EJ994_16755.
(2) 3-(4-Hydroxyphenyl)pyruvate <=> Homogentisate. 3-(4-Hydroxyphenyl)pyruvate + Oxygen <=> Homogentisate + CO2 (R02521, EC 1.13.11.27). Catalysed by 4-hydroxyphenylpyruvate dioxygenase: hppD (EJ994_16760).
(3) Homogentisate <=> 4-Maleylacetoacetate. Homogentisate + Oxygen <=> 4-Maleylacetoacetate (R02519, EC 1.13.11.5). Catalysed by homogentisate 1,2-dioxygenase: EJ994_16765.
(4) 4-Maleylacetoacetate <=> 4-Fumarylacetoacetate. Reaction R03181.
(5) 4-Fumarylacetoacetate <=> Acetoacetate + Fumarate. Acetoacetate + Fumarate <=> 4-Fumarylacetoacetate + H2O (R01364, EC 3.7.1.2). Catalysed by fumarylacetoacetase: fahA (EJ994_16770).

Reaction sequence 57 (genes listed for only part of it):
(1) L-Valine <=> 3-Methyl-2-oxobutanoic acid. Reaction R01214 (EJ994_05495, EJ994_08285), as in step 5 of reaction sequence 3.
(2) 3-Methyl-2-oxobutanoic acid <=> 2-Dehydropantoate. 5,10-Methylenetetrahydrofolate + 3-Methyl-2-oxobutanoic acid + H2O <=> Tetrahydrofolate + 2-Dehydropantoate (R01226, EC 2.1.2.11). Catalysed by 3-methyl-2-oxobutanoate hydroxymethyltransferase: panB (EJ994_04130).
(3) 2-Dehydropantoate <=> (R)-Pantoate. Reaction R02472.
(4) New starting compound: L-Aspartate <=> beta-Alanine. L-Aspartate <=> beta-Alanine + CO2 (R00489, EC 4.1.1.11). Catalysed by aspartate 1-decarboxylase: EJ994_15055.
(5) (R)-Pantoate + beta-Alanine <=> Pantothenate. ATP + (R)-Pantoate + beta-Alanine <=> AMP + Diphosphate + Pantothenate (R02473, EC 6.3.2.1). Catalysed by pantoate--beta-alanine ligase: panC (EJ994_15060).

Reaction sequence 58:
(1) Acetyl-CoA <=> Acetoacetyl-CoA. Reaction R00238 (EJ994_02520, EJ994_03205), as in step 28 of reaction sequence 41.

The pathway described above: Metabolic pathways - Maribacter sp. MJ134
KEGG pathway mare01100
